Pentose phosphate pathway in Streptococcus infantis SK1076
Subsystem of AGORA2 Streptococcus infantis SK1076, a genome-scale metabolic model of Streptococcus infantis SK1076, version 2.01. It holds 16 reactions and 17 genes.

1. beta-D-Glucose-6-phosphateNADP+ 1-oxoreductase, EC 1.1.1.49
   beta-D-glucose 6-phosphate + Nicotinamide adenine dinucleotide phosphate ⇌ 6-phospho-D-glucono-1,5-lactone + proton + Nicotinamide adenine dinucleotide phosphate - reduced  (cytosol)
   Genes: 1005705.3.1110_46.peg
   MetaNetX MNXR2456

2. 6-Phosphogluconolactonase, EC 3.1.1.31
   6-phospho-D-glucono-1,5-lactone + Water → 6-Phospho-D-gluconate + proton  (cytosol)
   Genes: 1005705.3.1331_32.peg
   Rhea 12559; KEGG R02035; MetaNetX MNXR102539

3. Phosphogluconate Dehydrogenase, EC 1.1.1.351, 1.1.1.44
   6-Phospho-D-gluconate + Nicotinamide adenine dinucleotide phosphate → Carbon dioxide + Nicotinamide adenine dinucleotide phosphate - reduced + D-ribulose 5-phosphate(2-)  (cytosol)
   Genes: 1005705.3.628_18.peg
   Rhea 10119; KEGG R01528; MetaNetX MNXR100389

4. Ribulose 5-Phosphate 3-Epimerase, EC 5.1.3.1
   D-ribulose 5-phosphate(2-) ⇌ D-xylulose 5-phosphate(2-)  (cytosol)
   Genes: HMPREF9967_RS06440 or WP_006150422.1
   KEGG R01529; MetaNetX MNXR104083

5. Transketolase, EC 2.2.1.1
   alpha-D-Ribose 5-phosphate + D-xylulose 5-phosphate(2-) ⇌ Glyceraldehyde 3-phosphate + Sedoheptulose 7-phosphate  (cytosol)
   Genes: 1005705.3.1415_42.peg
   MetaNetX MNXR104868

6. 2-Deoxy-D-ribose-5-phosphate acetaldehyde-lyase, EC 4.1.2.4
   2-deoxy-D-ribose 5-phosphate(2-) ⇌ Acetaldehyde + Glyceraldehyde 3-phosphate  (cytosol)
   Genes: HMPREF9967_RS10520
   MetaNetX MNXR50871

7. Transketolase, EC 2.2.1.1
   D-Erythrose 4-phosphate + D-xylulose 5-phosphate(2-) ⇌ D-Fructose 6-phosphate + Glyceraldehyde 3-phosphate  (cytosol)
   Genes: 1005705.3.1415_42.peg
   KEGG R01830; MetaNetX MNXR104869

8. ATPSedoheptulose 7-phosphate 1-phosphotransferase, EC 2.7.1.11
   ATP + Sedoheptulose 7-phosphate → ADP + proton + Sedoheptulose 1,7-bisphosphate  (cytosol)
   Genes: HMPREF9967_RS04155
   MetaNetX MNXR4174

9. Sedoheptulose 1,7-bisphosphate D-glyceraldehyde-3-phosphate-lyase, EC 4.1.2.13
   Sedoheptulose 1,7-bisphosphate ⇌ Dihydroxyacetone phosphate + D-Erythrose 4-phosphate  (cytosol)
   Genes: HMPREF9967_RS07340
   MetaNetX MNXR2186

10. Ribose-5-Phosphate Isomerase, EC 5.3.1.6
   alpha-D-Ribose 5-phosphate ⇌ D-ribulose 5-phosphate(2-)  (cytosol)
   Genes: 1005705.3.1610_39.peg
   MetaNetX MNXR104084

11. glucose 6-phosphate dehydrogenase
   D-Glucose 6-phosphate + Nicotinamide adenine dinucleotide phosphate → 6-phospho-D-glucono-1,5-lactone + proton + Nicotinamide adenine dinucleotide phosphate - reduced  (cytosol)
   Genes: 1005705.3.1110_46.peg

12. ATP:Sedoheptulose 1-Phosphotransferase, EC 2.7.1.3
   Sedoheptulose + ATP ⇌ Sedoheptulose 1-phosphate + ADP + proton  (cytosol)
   Genes: HMPREF9967_RS10500
   KEGG R03819

13. Phosphopentomutase, EC 5.4.2.-, 5.4.2.2, 5.4.2.7
   alpha-D-Ribose 1-phosphate ⇌ alpha-D-Ribose 5-phosphate  (cytosol)
   Genes: HMPREF9967_RS10455 or WP_006151255.1
   MetaNetX MNXR103115

14. Phosphoribosylpyrophosphate Synthetase, EC 2.7.6.1
   ATP + alpha-D-Ribose 5-phosphate ⇌ AMP + proton + 5-Phospho-alpha-D-ribose 1-diphosphate  (cytosol)
   Genes: WP_006150516.1 or HMPREF9967_RS07870 or HMPREF9967_RS07045
   MetaNetX MNXR103215

15. Xylitol Dehydrogenase (D-Xyulose-Forming), EC 1.1.1.9
   Nicotinamide adenine dinucleotide + xylitol ⇌ proton + Nicotinamide adenine dinucleotide - reduced + D-xylulose  (cytosol)
   Genes: HMPREF9967_RS03235
   MetaNetX MNXR84426

16. 2-Deoxy-D-Ribose 1-Phosphate 1, 5-Phosphomutase Ec:5.4.2.7
   2-Deoxy-D-ribose 1-phosphate ⇌ 2-deoxy-D-ribose 5-phosphate(2-)  (cytosol)
   Genes: WP_006151255.1 or HMPREF9967_RS10455
   MetaNetX MNXR4396

Genes: HMPREF9967_RS10520, HMPREF9967_RS07340, 1005705.3.1110_46.peg, 1005705.3.628_18.peg, HMPREF9967_RS10500, HMPREF9967_RS04155, 1005705.3.1331_32.peg, HMPREF9967_RS10455, WP_006151255.1, WP_006150516.1, HMPREF9967_RS07870, HMPREF9967_RS07045, HMPREF9967_RS06440, WP_006150422.1, 1005705.3.1610_39.peg, 1005705.3.1415_42.peg, HMPREF9967_RS03235